Nucleotide interconversion in Helicobacter pylori Hp H 18
Subsystem of AGORA2 Helicobacter pylori Hp H 18, a genome-scale metabolic model of Helicobacter pylori Hp H 18, version 2.01. It holds 43 reactions and 26 genes.
Reactions are grouped by the subsystem they have in other AGORA2 strains.

1. 2,3-Cyclic UMP 3-nucleotidohydrolase (23PDE2), EC 3.1.4.16
   2,3-cyclic UMP(1-) + Water -> 3-UMP(2-) + proton  (cytoplasm)
   Genes: WP_000733556.1 or AYS30_RS01065
   MetaNetX MNXR34

2. 2,3-Cyclic CMP 3-nucleotidohydrolase (23PDE4), EC 3.1.4.16
   2,3-Cyclic CMP + Water -> 3-cmp + proton  (cytoplasm)
   Genes: WP_000733556.1 or AYS30_RS01065
   MetaNetX MNXR35

3. 2,3-Cyclic AMP 3-nucleotidohydrolase (23PDE7), EC 3.1.4.16
   2,3-Cyclic AMP + Water -> 3-AMP(2-) + proton  (cytoplasm)
   Genes: WP_000733556.1 or AYS30_RS01065
   MetaNetX MNXR36

4. 2,3-Cyclic GMP 3-nucleotidohydrolase (23PDE9), EC 3.1.4.16
   2,3-Cyclic GMP + Water -> 3-GMP + proton  (cytoplasm)
   Genes: WP_000733556.1 or AYS30_RS01065
   MetaNetX MNXR37

5. Adenylate Kinase (ADK1), EC 2.7.4.3
   AMP + ATP <-> 2 ADP  (cytoplasm)
   Genes: WP_000811240.1 or AYS30_RS03480
   Rhea 12976; KEGG R00127; MetaNetX MNXR95450

6. adenylate kinase (Inorganic triphosphate) (ADK2), EC 2.7.4.3
   AMP + triphosphate(5-) <-> ADP + Diphosphate  (cytoplasm)
   Genes: AYS30_RS03480 or WP_000811240.1
   MetaNetX MNXR480

7. Adenosine Kinase (ADNK1), EC 2.7.1.20, 2.7.1.74
   Adenosine + ATP -> ADP + AMP + proton  (cytoplasm)
   Genes: WP_000601285.1 or AYS30_RS05090
   Rhea 20827; KEGG R00185; MetaNetX MNXR95456

8. 3, 5-Bisphosphate Nucleotidase (BPNT), EC 3.1.3.7, 3.1.3.97
   Water + adenosine 3,5-bismonophosphate(4-) -> AMP + hydrogenphosphate  (cytoplasm)
   Rhea 10043; KEGG R00188; MetaNetX MNXR96321

9. Cytidylate Kinase (CMP) (CYTK1), EC 2.7.4.14, 2.7.4.25
   ATP + CMP <-> ADP + CDP  (cytoplasm)
   Rhea 11603; KEGG R00512; MetaNetX MNXR97047

10. Nucleoside-Diphosphate Kinase (ATP:CDP) (NDPK3), EC 2.7.4.6
   ATP + CDP <-> ADP + CTP  (cytoplasm)
   Genes: AYS30_RS01505 or WP_000813752.1
   Rhea 25240; KEGG R00570; MetaNetX MNXR101936

11. dCTP deaminase (DCTPD2), EC 3.5.4.13
   CTP + Water + proton -> Ammonium + UTP  (cytoplasm)
   Genes: WP_000523107.1 or AYS30_RS03625
   MetaNetX MNXR82167

12. CTP Synthase (NH3) (CTPS1), EC 6.3.4.2
   ATP + Ammonium + UTP -> ADP + CTP + 2 proton + hydrogenphosphate  (cytoplasm)
   Genes: AYS30_RS02230
   Rhea 16600; KEGG R00571; MetaNetX MNXR96944

13. Nucleoside-Diphosphate Kinase (ATP:UDP) (NDPK2), EC 2.7.4.6
   ATP + UDP <-> ADP + UTP  (cytoplasm)
   Genes: AYS30_RS01505 or WP_000813752.1
   Rhea 25101; KEGG R00156; MetaNetX MNXR101935

14. Ribonucleoside-Diphosphate Reductase (CDP) (RNDR3), EC 1.17.4.1
   CDP + Reduced thioredoxin -> dCDP + Water + Oxidized thioredoxin  (cytoplasm)
   Genes: AYS30_RS03585 or AYS30_RS04270
   KEGG R02024; MetaNetX MNXR104064

15. Nucleoside-Diphosphate Kinase (ATP:dCDP) (NDPK7), EC 2.7.4.6
   ATP + dCDP <-> ADP + dCTP  (cytoplasm)
   Genes: AYS30_RS01505 or WP_000813752.1
   Rhea 27681; KEGG R02326; MetaNetX MNXR101939

16. dCTP deaminase (DCTPD), EC 3.5.4.13
   dCTP + Water + proton -> dUTP + Ammonium  (cytoplasm)
   Genes: WP_000523107.1 or AYS30_RS03625
   Rhea 22683; KEGG R02325; MetaNetX MNXR97201

17. Nucleoside-Diphosphate Kinase (ATP:dUDP) (NDPK6), EC 2.7.4.6
   ATP + dUDP <-> ADP + dUTP  (cytoplasm)
   Genes: AYS30_RS01505 or WP_000813752.1
   Rhea 28585; KEGG R02331; MetaNetX MNXR101938

18. Deoxyguanylate Kinase (dGMP:ATP) (DGK1), EC 2.7.4.12, 2.7.4.13, 2.7.4.8
   ATP + dGMP <-> ADP + dGDP  (cytoplasm)
   Genes: WP_001058030.1 or AYS30_RS02125 or WP_001058030.1 or AYS30_RS02125
   Rhea 12700; KEGG R02090; MetaNetX MNXR97320

19. Nucleoside-Diphosphate Kinase (ATP:dGDP) (NDPK5), EC 2.7.4.6
   ATP + dGDP <-> ADP + dGTP  (cytoplasm)
   Genes: AYS30_RS01505 or WP_000813752.1
   Rhea 27693; KEGG R01857; MetaNetX MNXR96118

20. Deoxyuridine Phosphorylase (DURIPP), EC 2.4.2.1, 2.4.2.2, 2.4.2.3, 2.4.2.4
   Deoxyuridine + hydrogenphosphate <-> 2-Deoxy-D-ribose 1-phosphate + uracil  (cytoplasm)
   Genes: AYS30_RS06465 or WP_000187749.1 or WP_000923006.1 or WP_000725470.1
   Rhea 22827; KEGG R02484; MetaNetX MNXR97818

21. Nucleoside-Diphosphate Kinase (ATP:GDP) (NDPK1), EC 2.7.4.6
   ATP + GDP <-> ADP + GTP  (cytoplasm)
   Genes: AYS30_RS01505 or WP_000813752.1
   Rhea 27689; KEGG R00330; MetaNetX MNXR96119

22. Nucleoside-Diphosphate Kinase (ATP:DIDP) (NDPK10), EC 2.7.4.6
   ATP + dIDP <-> ADP + dITP(4-)  (cytoplasm)
   Genes: WP_000813752.1
   Rhea 30942; KEGG R03530; MetaNetX MNXR101934

23. Nucleoside-Diphosphate Kinase (ATP:IDP) (NDPK9), EC 2.7.4.6
   ATP + IDP(3-) <-> ADP + ITP(3-)  (cytoplasm)
   Genes: AYS30_RS01505 or WP_000813752.1
   Rhea 30350; KEGG R00722; MetaNetX MNXR101941

24. ATP:nucleoside-phosphate phosphotransferase (NPPH)
   ATP + Nucleoside phosphate <-> ADP + Nucleoside diphosphate  (cytoplasm)
   Genes: AYS30_RS02125 or WP_001058030.1

25. guanosine-3,5-bis(diphosphate) 3-diphosphatase (PPGPPDP), EC 3.1.7.2
   Water + Guanosine 3,5-bis(diphosphate) -> GDP + Diphosphate  (cytoplasm)
   Genes: AYS30_RS04810
   MetaNetX MNXR69771

26. Purine-Nucleoside Phosphorylase (Adenosine) (PUNP1), EC 2.4.2.1
   Adenosine + hydrogenphosphate <-> Adenine + alpha-D-Ribose 1-phosphate  (cytoplasm)
   Genes: AYS30_RS06465 or WP_000725470.1 or WP_000187749.1 or WP_000923006.1
   Rhea 27645; KEGG R01561; MetaNetX MNXR103343

27. Purine-Nucleoside Phosphorylase (Xanthosine) (PUNP7), EC 2.4.2.-, 2.4.2.1
   hydrogenphosphate + xanthosine <-> alpha-D-Ribose 1-phosphate + Xanthine  (cytoplasm)
   Genes: AYS30_RS06465 or WP_000725470.1 or WP_000187749.1 or WP_000923006.1
   Rhea 27641; KEGG R02297; MetaNetX MNXR103349

28. Ribonucleoside-Diphosphate Reductase (ADP) (RNDR1), EC 1.17.4.1
   ADP + Reduced thioredoxin -> dADP + Water + Oxidized thioredoxin  (cytoplasm)
   Genes: AYS30_RS03585 or AYS30_RS04270
   KEGG R02017; MetaNetX MNXR104060

29. guanylate kinase (GMPdATP) (GK2), EC 2.7.4.8
   dATP + GMP <-> dADP + GDP  (cytoplasm)
   Genes: AYS30_RS02125 or WP_001058030.1
   MetaNetX MNXR69139

30. Nucleoside-Diphosphate Kinase (ATP:dADP) (NDPK8), EC 2.7.4.6
   ATP + dADP <-> ADP + dATP  (cytoplasm)
   Genes: AYS30_RS01505 or WP_000813752.1
   Rhea 27677; KEGG R01137; MetaNetX MNXR101940

31. ATP:AMP Phosphotransferase Ec:2.7.4.11 (r0345)
   ATP + dAMP(2-) <-> ADP + dADP  (cytoplasm)
   Genes: AYS30_RS03480 or WP_000811240.1
   MetaNetX MNXR68634

32. Ribonucleoside-Diphosphate Reductase (GDP) (RNDR2), EC 1.17.4.1
   GDP + Reduced thioredoxin -> dGDP + Water + Oxidized thioredoxin  (cytoplasm)
   Genes: AYS30_RS03585 or AYS30_RS04270
   KEGG R02019; MetaNetX MNXR104062

33. Ribonucleoside-Diphosphate Reductase (UDP) (RNDR4), EC 1.17.4.1
   Reduced thioredoxin + UDP -> dUDP + Water + Oxidized thioredoxin  (cytoplasm)
   Genes: AYS30_RS03585 or AYS30_RS04270
   KEGG R02018; MetaNetX MNXR104066

34. ATP:dUMP Phosphotransferase (URIDK3), EC 3.2.1.18
   ATP + dUMP <-> ADP + dUDP  (cytoplasm)
   Genes: AYS30_RS02125 or WP_001058030.1 or WP_000289755.1
   MetaNetX MNXR70065

35. Thymidylate Synthase (TMDS), EC 2.1.1.45
   dUMP + 5,10-Methylenetetrahydrofolate -> 7,8-Dihydrofolate + dTMP  (cytoplasm)
   KEGG R02101; MetaNetX MNXR104889

36. DTMP Kinase (DTMPK), EC 2.7.4.12, 2.7.4.13, 2.7.4.9
   ATP + dTMP -> ADP + dTDP  (cytoplasm)
   Genes: AYS30_RS07980 or WP_000289755.1
   Rhea 13520; KEGG R02094; MetaNetX MNXR97804

37. Nucleoside-Diphosphate Kinase (ATP:dTDP) (NDPK4), EC 2.7.4.6
   ATP + dTDP <-> ADP + dTTP  (cytoplasm)
   Genes: AYS30_RS01505 or WP_000813752.1
   Rhea 27685; KEGG R02093; MetaNetX MNXR101937

38. UMP Kinase (UMPK), EC 2.7.4.14, 2.7.4.22, 2.7.4.4
   ATP + UMP <-> ADP + UDP  (cytoplasm)
   Genes: WP_000811240.1 or AYS30_RS03480 or AYS30_RS02125 or WP_001058030.1
   KEGG R00158; MetaNetX MNXR105118

39. Adenylosuccinate Synthase (ADSS), EC 6.3.4.4
   L-aspartate + GTP + IMP -> N6-(1,2-Dicarboxyethyl)-AMP + GDP + 2 proton + hydrogenphosphate  (cytoplasm)
   Genes: AYS30_RS01795
   Rhea 15756; KEGG R01135; MetaNetX MNXR95495

40. Guanylate Kinase (GMP:ATP) (GK1), EC 2.7.4.8
   ATP + GMP <-> ADP + GDP  (cytoplasm)
   Genes: WP_001058030.1 or AYS30_RS02125 or AYS30_RS02125 or WP_001058030.1
   Rhea 20783; KEGG R00332; MetaNetX MNXR100144

41. GMP Reductase (GMPR), EC 1.7.1.7
   GMP + 2 proton + Nicotinamide adenine dinucleotide phosphate - reduced -> IMP + Nicotinamide adenine dinucleotide phosphate + Ammonium  (cytoplasm)
   Genes: AYS30_RS05200
   Rhea 17188; KEGG R01134; MetaNetX MNXR100382

42. IMP Dehydrogenase (IMPD), EC 1.1.1.205
   Water + IMP + Nicotinamide adenine dinucleotide -> proton + Nicotinamide adenine dinucleotide - reduced + Xanthosine 5-phosphate  (cytoplasm)
   Genes: AYS30_RS05080 or WP_001221691.1
   Rhea 11711; KEGG R01130; MetaNetX MNXR100830

43. GMP Synthase (GMPS2), EC 6.3.5.2
   ATP + L-glutamine + Water + Xanthosine 5-phosphate -> AMP + L-glutamate + GMP + 2 proton + Diphosphate  (cytoplasm)
   Rhea 11683; KEGG R01231; MetaNetX MNXR100384